# Nitrogen cycle - Neurospora crassa
KEGG pathway ncr01310
Organism: Neurospora crassa (Eukaryotes > Fungi > Ascomycetes > Sordariomycetes)
Projected from a reference pathway through KEGG orthologs, so not all of it need apply to this organism.
Class: Pathway map

Assimilatory nitrate reduction, nitrate => ammonia (module M00531, complete in this genome):
1. Nitrate => Nitrite. Nitrite + NAD+ + H2O <=> Nitrate + NADH + H+ (R00794, EC 1.7.1.1, 1.7.1.2). Catalysed by nitrate reductase (NAD(P)H): nit-3 (NCU05298). Alternatively: Nitrite + NADP+ + H2O <=> Nitrate + NADPH + H+ (R00796, EC 1.7.1.2, 1.7.1.3). Catalysed by nitrate reductase (NAD(P)H): nit-3.
2. Nitrite => Ammonia. Ammonia + 3 NAD+ + 2 H2O <=> Nitrite + 3 NADH + 3 H+ (R00787, EC 1.7.1.4). Catalysed by nitrite reductase (NAD(P)H): nit-6 (NCU04720). Alternatively: Ammonia + 3 NADP+ + 2 H2O <=> Nitrite + 3 NADPH + 3 H+ (R00789, EC 1.7.1.4). Catalysed by nitrite reductase (NAD(P)H): nit-6.

Modules complete in this genome:
Assimilatory nitrate reduction, nitrate => ammonia (M00531)
